One subsystem of AGORA 1.03 Clostridium methoxybenzovorans SR3, a genome-scale metabolic model of Clostridium methoxybenzovorans SR3: 9 reactions and 20 genes.

1. 2-dehydro-3-deoxygalactonokinase, EC 2.7.1.178, 2.7.1.58
   2-Dehydro-3-deoxy-D-galactonate + ATP => 2-Dehydro-3-deoxy-D-galactonate 6-phosphate + ADP + H+  (cytosol)
   Genes: g.209093.CDS.6191

2. galactose-6-phosphate isomerase
   6-Phospho-D-galactose <=> D-Tagatose 6-phosphate  (cytosol)
   Genes: g.209093.CDS.1589

3. Galactitol-1-phosphate dehydrogenase, EC 1.1.1.251, 1.1.1.
   Galactitol 1-phosphate + NAD+ <=> H+ + NADH + D-Tagatose 6-phosphate  (cytosol)
   Genes: g.209093.CDS.5164 or g.209093.CDS.5164

4. b-galactosidase, EC 3.2.1.108, 3.2.1.23
   H2O + Lactose => D-Galactose + D-glucose  (cytosol)
   Genes: (g.209093.CDS.203 or g.209093.CDS.4279 or g.209093.CDS.4596 or g.209093.CDS.2731 or g.209093.CDS.5770 or g.209093.CDS.1132 or g.209093.CDS.4637 or g.209093.CDS.5255 or g.209093.CDS.41 or g.209093.CDS.5718 or g.209093.CDS.6021) or (g.209093.CDS.5770 or g.209093.CDS.1132 or g.209093.CDS.4637 or g.209093.CDS.5255 or g.209093.CDS.41 or g.209093.CDS.5718 or g.209093.CDS.6021 or g.209093.CDS.203 or g.209093.CDS.4596 or g.209093.CDS.4279 or g.209093.CDS.2731)

5. Galactokinase
   ATP + D-Galactose => ADP + (2R,3R,4S,5R,6R)-3,4,5-trihydroxy-6-(hydroxymethyl)oxan-2-yl phosphate + H+  (cytosol)
   Genes: g.209093.CDS.109

6. Galactose-1-Phosphate Uridylyltransferase, EC 2.7.7.10, 2.7.7.64
   (2R,3R,4S,5R,6R)-3,4,5-trihydroxy-6-(hydroxymethyl)oxan-2-yl phosphate + H+ + UTP <=> Diphosphate + UDP-D-galactose(2-)  (cytosol)
   Genes: g.209093.CDS.3279

7. UDPglucose 4-Epimerase, EC 5.1.3.2
   UDPglucose <=> UDP-D-galactose(2-)  (cytosol)
   Genes: g.209093.CDS.331 or g.209093.CDS.1384 or g.209093.CDS.4481 or g.209093.CDS.2381

8. UDPglucose-Hexose-1-Phosphate Uridylyltransferase, EC 2.7.7.12
   (2R,3R,4S,5R,6R)-3,4,5-trihydroxy-6-(hydroxymethyl)oxan-2-yl phosphate + UDPglucose <=> D-Glucose 1-phosphate + UDP-D-galactose(2-)  (cytosol)

9. UTP-glucose-1-phosphate uridylyltransferase (irreversible), EC 2.7.7.64, 2.7.7.9
   D-Glucose 1-phosphate + H+ + UTP => Diphosphate + UDPglucose  (cytosol)

Subsystem: Galactose metabolism